purine nucleobases degradation I (anaerobic) in an organism or community that the file does not name
Subsystem of C_beijerinckii_13821 (DriesClose/Validation-PaRMMoSaHN), a genome-scale metabolic model of an organism or community that the file does not name. It holds 5 reactions and 11 genes.

1. ATP:acetate phosphotransferase, EC 2.7.2.1
   ATP + Acetate ⇌ ADP + Acetylphosphate  (cytosol)
   Genes: EGBHEG_19490

2. Guanine aminohydrolase, EC 3.5.4.3
   H2O + H+ + Guanine → NH3 + XAN  (cytosol)
   Genes: EGBHEG_01140 or EGBHEG_25045

3. hypoxanthine:NAD+ oxidoreductase, EC 1.17.1.4
   H2O + NAD + HYXN ⇌ H+ + NADH + XAN  (cytosol)
   Genes: EGBHEG_01185 or EGBHEG_01195 or EGBHEG_01200 or EGBHEG_25080 or EGBHEG_25085 or EGBHEG_25115

4. 5-Formiminotetrahydrofolate ammonia-lyase (cyclizing), EC 4.3.1.4
   2 H+ + 5-Formiminotetrahydrofolate → NH3 + 5-10-Methenyltetrahydrofolate  (cytosol)
   Genes: EGBHEG_18440

5. 5,10-Methenyltetrahydrofolate 5-hydrolase(decyclizing), EC 3.5.4.9
   H2O + 5-10-Methenyltetrahydrofolate ⇌ H+ + 10-Formyltetrahydrofolate  (cytosol)
   Genes: EGBHEG_22050